bin53.mdl (vicru93/Community-scale-metabolic-modelling-in-AD): Glycerophospholipid metabolism
Organism: an organism or community that the file does not name
68 reactions and 21 genes.
The model file names no subsystems; reactions are grouped by the subsystem or pathway that their identifiers have in BiGG, VMH, KEGG or MetaCyc, so a group may be only a fragment of its pathway.

reaction | equation | compartment | EC | gene rule | PMID
Lysophospholipase L1 (2-acylglycerophosphoethanolamine, n-C16:1) (periplasm) | H2O + 1-Acyl-sn-glycero-3-phosphoethanolamine hexadec-9-enoyl <-> H+ + Glycerophosphoethanolamine + hexadecenoate | cytosol | 3.1.1.5 | bin53.fa_assembly.RAST.CDS.18 | -
Lysophospholipase L2 (2-acylglycerophosphoethanolamine, n-C12:0) | H2O + 2-Acyl-sn-glycero-3-phosphoethanolamine dodecanoyl <-> H+ + Glycerophosphoethanolamine + ddca | cytosol | 3.1.1.5 | bin53.fa_assembly.RAST.CDS.18 | -
Lysophospholipase L1 (2-acylglycerophosphoethanolamine, n-C18:1) (periplasm) | H2O + L-2-Lysophosphatidylethanolamine <-> H+ + Glycerophosphoethanolamine + octadecenoate | cytosol | 3.1.1.5 | bin53.fa_assembly.RAST.CDS.18 | -
Lysophospholipase L2 (2-acylglycerophosphoethanolamine, n-C16:0) | H2O + 2-Acyl-sn-glycero-3-phosphoethanolamine (n-C16:0) <-> H+ + Palmitate + Glycerophosphoethanolamine | cytosol | 3.1.1.5 | bin53.fa_assembly.RAST.CDS.18 | -
Lysophospholipase L1 (2-acylglycerophosphotidate, n-C16:0) (periplasm) | H2O + 1-hexadecanoyl-sn-glycerol 3-phosphate <-> 2 H+ + Glycerol-3-phosphate + Palmitate | cytosol | 3.1.1.5 | bin53.fa_assembly.RAST.CDS.18 | -
Lysophospholipase L2 (2-acylglycerophosphotidate, n-C12:0) | H2O + 2-dodecanoyl-sn-glycerol 3-phosphate <-> 2 H+ + Glycerol-3-phosphate + ddca | cytosol | 3.1.1.5 | bin53.fa_assembly.RAST.CDS.18 | -
Lysophospholipase L1 (2-acylglycerophosphotidate, n-C12:0) (periplasm) | H2O + 1-dodecanoyl-sn-glycerol 3-phosphate <-> H+ + Glycerol-3-phosphate + ddca | cytosol | 3.1.1.5 | bin53.fa_assembly.RAST.CDS.18 | -
Lysophospholipase L2 (2-acylglycerophosphotidate, n-C18:1) | H2O + 2-octadec-11-enoyl-sn-glycerol 3-phosphate <-> 2 H+ + Glycerol-3-phosphate + octadecenoate | cytosol | 3.1.1.5 | bin53.fa_assembly.RAST.CDS.18 | -
Lysophospholipase L1 (2-acylglycerophosphotidate, n-C18:1) (periplasm) | H2O + 1-octadec-11-enoyl-sn-glycerol 3-phosphate <-> 2 H+ + Glycerol-3-phosphate + octadecenoate | cytosol | 3.1.1.5 | bin53.fa_assembly.RAST.CDS.18 | -
sn-Glycerol-3-phosphate:NADP+ 2-oxidoreductase | NADP + Glycerol-3-phosphate <-> NADPH + H+ + Glycerone-phosphate | cytosol | 1.1.1.94 | bin53.fa_assembly.RAST.CDS.66_mRNA and bin53.fa_assembly.RAST.CDS.66 | -
sn-Glycerol-3-phosphate:NAD+ 2-oxidoreductase | NAD + Glycerol-3-phosphate <-> NADH + H+ + Glycerone-phosphate | cytosol | 1.1.1.94, 1.1.1.8 | bin53.fa_assembly.RAST.CDS.66_mRNA and bin53.fa_assembly.RAST.CDS.66 | -
Phosphatidylglycerol synthase (n-C16:0) | Glycerol-3-phosphate + CDP-1,2-dihexadecanoylglycerol <-> CMP + Phosphatidylglycerophosphate dihexadecanoyl | cytosol | 2.7.8.5 | bin53.fa_assembly.RAST.CDS.841_mRNA and bin53.fa_assembly.RAST.CDS.841 | -
Phosphatidylglycerol synthase (n-C18:1) | Glycerol-3-phosphate + CDP-1,2-dioctadec-11-enoylglycerol <-> CMP + Phosphatidylglycerophosphate dioctadec-11-enoyl | cytosol | 2.7.8.5 | bin53.fa_assembly.RAST.CDS.841_mRNA and bin53.fa_assembly.RAST.CDS.841 | -
Lysophospholipase L2 (2-acylglycerophosphotidate, n-C18:0) | H2O + 2-octadecanoyl-sn-glycerol 3-phosphate <-> 2 H+ + Glycerol-3-phosphate + ocdca | cytosol | 3.1.1.5 | bin53.fa_assembly.RAST.CDS.18 | -
Lysophospholipase L1 (2-acylglycerophosphotidate, n-C18:0) (periplasm) | H2O + 1-octadecanoyl-sn-glycerol 3-phosphate <-> H+ + Glycerol-3-phosphate + ocdca | cytosol | 3.1.1.5 | bin53.fa_assembly.RAST.CDS.18 | -
Lysophospholipase L2 (2-acylglycerophosphotidate, n-C16:1) | H2O + 2-hexadec-9-enoyl-sn-glycerol 3-phosphate <-> 2 H+ + Glycerol-3-phosphate + hexadecenoate | cytosol | 3.1.1.5 | bin53.fa_assembly.RAST.CDS.18 | -
glycerol-3-phosphate acyltransferase (C12:0) | Glycerol-3-phosphate + Dodecanoyl-ACP -> ACP + 1-dodecanoyl-sn-glycerol 3-phosphate | cytosol | 2.3.1.15 | bin53.fa_assembly.RAST.CDS.1247_mRNA and bin53.fa_assembly.RAST.CDS.394_mRNA and bin53.fa_assembly.RAST.CDS.1247 and bin53.fa_assembly.RAST.CDS.394 | -
Phosphatidylglycerol synthase (n-C18:0) | Glycerol-3-phosphate + CDP-1,2-dioctadecanoylglycerol <-> CMP + Phosphatidylglycerophosphate dioctadecanoyl | cytosol | 2.7.8.5 | bin53.fa_assembly.RAST.CDS.841_mRNA and bin53.fa_assembly.RAST.CDS.841 | -
phosphatidylglycerol phosphate phosphatase (n-C18:0) | H2O + Phosphatidylglycerophosphate dioctadecanoyl -> Phosphate + H+ + Phosphatidylglycerol dioctadecanoyl | cytosol | 3.1.3.27 | - | -
Lysophospholipase L2 (2-acylglycerophosphotidate, n-C16:0) | H2O + 2-hexadecanoyl-sn-glycerol 3-phosphate <-> 2 H+ + Glycerol-3-phosphate + Palmitate | cytosol | 3.1.1.5 | bin53.fa_assembly.RAST.CDS.18 | -
Phosphatidylglycerol synthase (n-C14:1) | Glycerol-3-phosphate + CDP-1,2-ditetradec-7-enoylglycerol <-> CMP + Phosphatidylglycerophosphate ditetradec-7-enoyl | cytosol | 2.7.8.5 | bin53.fa_assembly.RAST.CDS.841_mRNA and bin53.fa_assembly.RAST.CDS.841 | -
Lysophospholipase L2 (2-acylglycerophosphotidate, n-C14:0) | H2O + 2-tetradecanoyl-sn-glycerol 3-phosphate <-> 2 H+ + Glycerol-3-phosphate + Myristic acid | cytosol | 3.1.1.5 | bin53.fa_assembly.RAST.CDS.18 | -
glycerol-3-phosphate acyltransferase (C14:1) | 2 H+ + Glycerol-3-phosphate + Tetradecenoyl-ACP -> ACP + 1-tetradec-7-enoyl-sn-glycerol 3-phosphate | cytosol | 2.3.1.15 | bin53.fa_assembly.RAST.CDS.1247_mRNA and bin53.fa_assembly.RAST.CDS.394_mRNA and bin53.fa_assembly.RAST.CDS.1247 and bin53.fa_assembly.RAST.CDS.394 | -
Lysophospholipase L1 (2-acylglycerophosphotidate, n-C14:1) (periplasm) | H2O + 1-tetradec-7-enoyl-sn-glycerol 3-phosphate -> 2 H+ + Glycerol-3-phosphate + tetradecenoate | cytosol | 3.1.1.5 | bin53.fa_assembly.RAST.CDS.18 | -
Phosphatidylglycerol synthase (n-C14:0) | Glycerol-3-phosphate + CDP-1,2-ditetradecanoylglycerol <-> CMP + Phosphatidylglycerophosphate ditetradecanoyl | cytosol | 2.7.8.5 | bin53.fa_assembly.RAST.CDS.841_mRNA and bin53.fa_assembly.RAST.CDS.841 | -
glycerol-3-phosphate acyltransferase (C16:0) | 2 H+ + Glycerol-3-phosphate + Palmitoyl-ACP -> ACP + 1-hexadecanoyl-sn-glycerol 3-phosphate | cytosol | 2.3.1.15 | bin53.fa_assembly.RAST.CDS.1247_mRNA and bin53.fa_assembly.RAST.CDS.394_mRNA and bin53.fa_assembly.RAST.CDS.1247 and bin53.fa_assembly.RAST.CDS.394 | -
Lysophospholipase L1 (2-acylglycerophosphotidate, n-C16:1) (periplasm) | H2O + 1-hexadec-9-enoyl-sn-glycerol 3-phosphate <-> 2 H+ + Glycerol-3-phosphate + hexadecenoate | cytosol | 3.1.1.5 | bin53.fa_assembly.RAST.CDS.18 | -
Lysophospholipase L1 (2-acylglycerophosphotidate, n-C14:0) (periplasm) | H2O + 1-tetradecanoyl-sn-glycerol 3-phosphate <-> H+ + Glycerol-3-phosphate + Myristic acid | cytosol | 3.1.1.5 | bin53.fa_assembly.RAST.CDS.18 | -
Phosphatidylglycerol synthase (n-C12:0) | Glycerol-3-phosphate + CDP-1,2-didodecanoylglycerol <-> CMP + Phosphatidylglycerophosphate didodecanoyl | cytosol | 2.7.8.5 | bin53.fa_assembly.RAST.CDS.841_mRNA and bin53.fa_assembly.RAST.CDS.841 | -
Phosphatidylglycerol synthase (n-C16:1) | Glycerol-3-phosphate + CDP-1,2-dihexadec-9-enoylglycerol <-> CMP + Phosphatidylglycerophosphate dihexadec-9-enoyl | cytosol | 2.7.8.5 | bin53.fa_assembly.RAST.CDS.841_mRNA and bin53.fa_assembly.RAST.CDS.841 | -
Lysophospholipase L2 (2-acylglycerophosphoethanolamine, n-C14:0) | H2O + 2-Acyl-sn-glycero-3-phosphoethanolamine tetradecanoyl <-> H+ + Glycerophosphoethanolamine + Myristic acid | cytosol | 3.1.1.5 | bin53.fa_assembly.RAST.CDS.18 | -
Lysophospholipase L2 (2-acylglycerophosphoethanolamine, n-C18:1) | H2O + 2-Acyl-sn-glycero-3-phosphoethanolamine octadec-11-enoyl <-> H+ + Glycerophosphoethanolamine + octadecenoate | cytosol | 3.1.1.5 | bin53.fa_assembly.RAST.CDS.18 | -
Lysophospholipase L2 (2-acylglycerophosphoethanolamine, n-C18:0) | H2O + 2-Acyl-sn-glycero-3-phosphoethanolamine (n-C18:0) <-> H+ + Glycerophosphoethanolamine + ocdca | cytosol | 3.1.1.5 | bin53.fa_assembly.RAST.CDS.18 | -
Lysophospholipase L1 (2-acylglycerophosphoethanolamine, n-C14:0) (periplasm) | H2O + 1-Acyl-sn-glycero-3-phosphoethanolamine tetradecanoyl <-> H+ + Glycerophosphoethanolamine + Myristic acid | cytosol | 3.1.1.5 | bin53.fa_assembly.RAST.CDS.18 | -
Lysophospholipase L1 (2-acylglycerophosphoethanolamine, n-C12:0) (periplasm) | H2O + 1-Acyl-sn-glycero-3-phosphoethanolamine dodecanoyl <-> H+ + Glycerophosphoethanolamine + ddca | cytosol | 3.1.1.5 | bin53.fa_assembly.RAST.CDS.18 | -
Lysophospholipase L1 (2-acylglycerophosphoethanolamine, n-C16:0) (periplasm) | H2O + 1-Acyl-sn-glycero-3-phosphoethanolamine hexadecanoyl <-> H+ + Palmitate + Glycerophosphoethanolamine | cytosol | 3.1.1.5 | bin53.fa_assembly.RAST.CDS.18 | -
Lysophospholipase L1 (2-acylglycerophosphoglycerol, n-C16:0) (periplasm) | H2O + 1-Acyl-sn-glycero-3-phosphoglycerol hexadecanoyl <-> H+ + Palmitate + Glycerophosphoglycerol | cytosol | 3.1.1.5 | bin53.fa_assembly.RAST.CDS.18 | -
Lysophospholipase L2 (2-acylglycerophosphoglycerol, n-C16:0) | H2O + 2-Acyl-sn-glycero-3-phosphoglycerol hexadecanoyl <-> H+ + Palmitate + Glycerophosphoglycerol | cytosol | 3.1.1.5 | bin53.fa_assembly.RAST.CDS.18 | -
Lysophospholipase L1 (2-acylglycerophosphoglycerol, n-C16:1) (periplasm) | H2O + 1-Acyl-sn-glycero-3-phosphoglycerol hexadec-9-enoyl <-> H+ + Glycerophosphoglycerol + hexadecenoate | cytosol | 3.1.1.5 | bin53.fa_assembly.RAST.CDS.18 | -
Lysophospholipase L2 (2-acylglycerophosphoglycerol, n-C12:0) | H2O + 2-Acyl-sn-glycero-3-phosphoglycerol dodecanoyl <-> H+ + ddca + Glycerophosphoglycerol | cytosol | 3.1.1.5 | bin53.fa_assembly.RAST.CDS.18 | -
Lysophospholipase L1 (2-acylglycerophosphoglycerol, n-C12:0) (periplasm) | H2O + 1-Acyl-sn-glycero-3-phosphoglycerol dodecanoyl <-> H+ + ddca + Glycerophosphoglycerol | cytosol | 3.1.1.5 | bin53.fa_assembly.RAST.CDS.18 | -
Lysophospholipase L1 (2-acylglycerophosphoglycerol, n-C18:0) (periplasm) | H2O + 1-Acyl-sn-glycero-3-phosphoglycerol octadecanoyl <-> H+ + ocdca + Glycerophosphoglycerol | cytosol | 3.1.1.5 | bin53.fa_assembly.RAST.CDS.18 | -
Lysophospholipase L2 (2-acylglycerophosphoglycerol, n-C18:0) | H2O + 2-Acyl-sn-glycero-3-phosphoglycerol octadecanoyl <-> H+ + ocdca + Glycerophosphoglycerol | cytosol | 3.1.1.5 | bin53.fa_assembly.RAST.CDS.18 | -
Lysophospholipase L1 (2-acylglycerophosphoglycerol, n-C14:1) (periplasm) | H2O + 1-Acyl-sn-glycero-3-phosphoglycerol tetradec-7-enoyl <-> H+ + Glycerophosphoglycerol + tetradecenoate | cytosol | 3.1.1.5 | bin53.fa_assembly.RAST.CDS.18 | -
Lysophospholipase L2 (2-acylglycerophosphoglycerol, n-C14:0) | H2O + 2-Acyl-sn-glycero-3-phosphoglycerol tetradecanoyl <-> H+ + Glycerophosphoglycerol + Myristic acid | cytosol | 3.1.1.5 | bin53.fa_assembly.RAST.CDS.18 | -
Lysophospholipase L2 (2-acylglycerophosphoglycerol, n-C18:1) | H2O + 2-Acyl-sn-glycero-3-phosphoglycerol octadec-11-enoyl <-> H+ + Glycerophosphoglycerol + octadecenoate | cytosol | 3.1.1.5 | bin53.fa_assembly.RAST.CDS.18 | -
Lysophospholipase L1 (2-acylglycerophosphoglycerol, n-C14:0) (periplasm) | H2O + 1-Acyl-sn-glycero-3-phosphoglycerol tetradecanoyl <-> H+ + Glycerophosphoglycerol + Myristic acid | cytosol | 3.1.1.5 | bin53.fa_assembly.RAST.CDS.18 | -
Lysophospholipase L1 (2-acylglycerophosphoglycerol, n-C18:1) (periplasm) | H2O + 1-Acyl-sn-glycero-3-phosphoglycerol octadec-11-enoyl <-> H+ + Glycerophosphoglycerol + octadecenoate | cytosol | 3.1.1.5 | bin53.fa_assembly.RAST.CDS.18 | -
Lysophospholipase L2 (2-acylglycerophosphoglycerol, n-C16:1) | H2O + 2-Acyl-sn-glycero-3-phosphoglycerol hexadec-9-enoyl <-> H+ + Glycerophosphoglycerol + hexadecenoate | cytosol | 3.1.1.5 | bin53.fa_assembly.RAST.CDS.18 | -
Lysophospholipase L2 (2-acylglycerophosphoethanolamine, n-C16:1) | H2O + 2-Acyl-sn-glycero-3-phosphoethanolamine hexadec-9-enoyl <-> H+ + Glycerophosphoethanolamine + hexadecenoate | cytosol | 3.1.1.5 | bin53.fa_assembly.RAST.CDS.18 | -
Lysophospholipase L1 (2-acylglycerophosphoethanolamine, n-C14:1) (periplasm) | H2O + 1-Acyl-sn-glycero-3-phosphoethanolamine tetradec-7-enoyl <-> H+ + Glycerophosphoethanolamine + tetradecenoate | cytosol | 3.1.1.5 | bin53.fa_assembly.RAST.CDS.18 | -
1-tetradecanoyl-sn-glycerol 3-phosphate O-acyltransferase (n-C14:0) | H+ + Myristoyl-ACP + 1-tetradecanoyl-sn-glycerol 3-phosphate -> ACP + 1,2-ditetradecanoyl-sn-glycerol 3-phosphate | cytosol | 2.3.1.51 | bin53.fa_assembly.RAST.CDS.1882 and bin53.fa_assembly.RAST.CDS.1882_mRNA | -
CDP-diacylglycerol synthetase (n-C14:0) | CTP + 1,2-ditetradecanoyl-sn-glycerol 3-phosphate -> PPi + H+ + CDP-1,2-ditetradecanoylglycerol | cytosol | 2.7.7.41 | bin53.fa_assembly.RAST.CDS.795 and bin53.fa_assembly.RAST.CDS.795_mRNA | -
ethanolamine ammonia-lyase (acetaldehyde-forming) | Aminoethanol -> NH3 + Acetaldehyde | cytosol | 4.3.1.7 | (bin53.fa_assembly.RAST.CDS.1562_mRNA and bin53.fa_assembly.RAST.CDS.1563_mRNA and bin53.fa_assembly.RAST.CDS.1562 and bin53.fa_assembly.RAST.CDS.1563) or (bin53.fa_assembly.RAST.CDS.1564 and bin53.fa_assembly.RAST.CDS.1564_mRNA) | -
CDP-diacylglycerol synthetase (n-C14:1) | CTP + 1,2-ditetradec-7-enoyl-sn-glycerol 3-phosphate -> PPi + H+ + CDP-1,2-ditetradec-7-enoylglycerol | cytosol | 2.7.7.41 | bin53.fa_assembly.RAST.CDS.795 and bin53.fa_assembly.RAST.CDS.795_mRNA | -
CDP-diacylglycerol synthetase (n-C18:0) | CTP + 1,2-dioctadecanoyl-sn-glycerol 3-phosphate -> PPi + H+ + CDP-1,2-dioctadecanoylglycerol | cytosol | 2.7.7.41 | bin53.fa_assembly.RAST.CDS.795 and bin53.fa_assembly.RAST.CDS.795_mRNA | -
Phosphatidylserine syntase (n-C18:0) | L-Serine + CDP-1,2-dioctadecanoylglycerol -> CMP + 2 H+ + phosphatidylserine dioctadecanoyl | cytosol | 2.7.8.8 | - | -
Phosphatidylserine decarboxylase (n-C18:0) | phosphatidylserine dioctadecanoyl + 2 H+ -> CO2 + phosphatidylethanolamine dioctadecanoyl | cytosol | 4.1.1.65 | - | -
CDP-diacylglycerol synthetase (n-C12:0) | CTP + 1,2-didodecanoyl-sn-glycerol 3-phosphate -> PPi + H+ + CDP-1,2-didodecanoylglycerol | cytosol | 2.7.7.41 | bin53.fa_assembly.RAST.CDS.795 and bin53.fa_assembly.RAST.CDS.795_mRNA | -
CDP-diacylglycerol synthetase (n-C16:1) | CTP + 1,2-dihexadec-9-enoyl-sn-glycerol 3-phosphate -> PPi + H+ + CDP-1,2-dihexadec-9-enoylglycerol | cytosol | 2.7.7.41 | bin53.fa_assembly.RAST.CDS.795 and bin53.fa_assembly.RAST.CDS.795_mRNA | -
Lysophospholipase L2 (2-acylglycerophosphoglycerol, n-C14:1) | H2O + 2-Acyl-sn-glycero-3-phosphoglycerol tetradec-7-enoyl -> H+ + Glycerophosphoglycerol + tetradecenoate | cytosol | 3.1.1.5 | bin53.fa_assembly.RAST.CDS.18 | -
1-octadec-7-enoyl-sn-glycerol 3-phosphate O-acyltransferase (n-C18:1) | H+ + Octadecenoyl-ACP + 1-octadec-11-enoyl-sn-glycerol 3-phosphate -> ACP + 1,2-dioctadec-11-enoyl-sn-glycerol 3-phosphate | cytosol | 2.3.1.51 | bin53.fa_assembly.RAST.CDS.1882 and bin53.fa_assembly.RAST.CDS.1882_mRNA | -
CDP-diacylglycerol synthetase (n-C18:1) | CTP + 1,2-dioctadec-11-enoyl-sn-glycerol 3-phosphate -> PPi + H+ + CDP-1,2-dioctadec-11-enoylglycerol | cytosol | 2.7.7.41 | bin53.fa_assembly.RAST.CDS.795 and bin53.fa_assembly.RAST.CDS.795_mRNA | -
Lysophospholipase L2 (2-acylglycerophosphoethanolamine, n-C14:1) | H2O + 2-Acyl-sn-glycero-3-phosphoethanolamine tetradec-7-enoyl -> H+ + Glycerophosphoethanolamine + tetradecenoate | cytosol | 3.1.1.5 | bin53.fa_assembly.RAST.CDS.18 | -
CDP-diacylglycerol synthetase (n-C16:0) | CTP + 1,2-dihexadecanoyl-sn-glycerol 3-phosphate -> PPi + H+ + CDP-1,2-dihexadecanoylglycerol | cytosol | 2.7.7.41 | bin53.fa_assembly.RAST.CDS.795 and bin53.fa_assembly.RAST.CDS.795_mRNA | -
Lysophospholipase L1 (2-acylglycerophosphoethanolamine, n-C18:0) (periplasm) | H2O + H+ + L-2-Lysophosphatidylethanolamine -> Glycerophosphoethanolamine + ocdca | cytosol | 3.1.1.5 | bin53.fa_assembly.RAST.CDS.18 | -
Lysophospholipase L2 (2-acylglycerophosphotidate, n-C14:1) | H2O + 2-tetradec-7-enoyl-sn-glycerol 3-phosphate -> 2 H+ + Glycerol-3-phosphate + tetradecenoate | cytosol | 3.1.1.5 | bin53.fa_assembly.RAST.CDS.18 | -
aldose reductase (acetol) | NADH + H+ + Acetol <-> NAD + (R)-1,2-Propanediol | cytosol | - | bin53.fa_assembly.RAST.CDS.1579 and bin53.fa_assembly.RAST.CDS.1579_mRNA | -

Genes: bin53.fa_assembly.RAST.CDS.18, bin53.fa_assembly.RAST.CDS.1882, bin53.fa_assembly.RAST.CDS.1882_mRNA, bin53.fa_assembly.RAST.CDS.1562_mRNA, bin53.fa_assembly.RAST.CDS.1563_mRNA, bin53.fa_assembly.RAST.CDS.1562, bin53.fa_assembly.RAST.CDS.1563, bin53.fa_assembly.RAST.CDS.1564, bin53.fa_assembly.RAST.CDS.1564_mRNA, bin53.fa_assembly.RAST.CDS.795, bin53.fa_assembly.RAST.CDS.795_mRNA, bin53.fa_assembly.RAST.CDS.66_mRNA, bin53.fa_assembly.RAST.CDS.66, bin53.fa_assembly.RAST.CDS.841_mRNA, bin53.fa_assembly.RAST.CDS.841, bin53.fa_assembly.RAST.CDS.1247_mRNA, bin53.fa_assembly.RAST.CDS.394_mRNA, bin53.fa_assembly.RAST.CDS.1247, bin53.fa_assembly.RAST.CDS.394, bin53.fa_assembly.RAST.CDS.1579, bin53.fa_assembly.RAST.CDS.1579_mRNA